One subsystem of Generated by homology with MetaCyc database (JunGeng/Microbiota-D3), a genome-scale metabolic model of Eshraghiella crossota DSM 2876: 4 reactions and 4 genes.

- ATP + FMN + H+ => FAD + diphosphate in the system. FAD synthetase;FMN adenylyltransferase (EC 2.7.7.2), encoded by NQ527_RS06670.
- D-ribulose 5-phosphate => 1-deoxy-L-glycero-tetrulose 4-phosphate + formate + H+ in the system. 3,4-dihydroxy-2-butanone-4-phosphate synthase;3,4-dihydroxy-2-butanone 4-phosphate synthase;3,4 dihydroxy-2-butanone-4-phosphate synthase (EC 4.1.99.12), encoded by NQ527_RS10540.
- 5-amino-6-(D-ribitylamino)uracil + 1-deoxy-L-glycero-tetrulose 4-phosphate => 6,7-dimethyl-8-(1-D-ribityl)lumazine + H+ + phosphate + 2 H2O in the system. 6,7-dimethyl-8-ribityllumazine synthase (EC 2.5.1.78), encoded by ribH.
- 2 6,7-dimethyl-8-(1-D-ribityl)lumazine + H+ => 5-amino-6-(D-ribitylamino)uracil + riboflavin in the system. riboflavine synthetase;riboflavin synthase;riboflaving synthase (EC 2.5.1.9), encoded by NQ527_RS10535.

Subsystem: flavin biosynthesis II (archaea)